One subsystem of KBase model GCF_000828975.1, a genome-scale metabolic model of Burkholderiales bacterium GJ-E10: 37 reactions and 37 genes.
The model file names no subsystems; reactions are grouped by the subsystem or pathway that their identifiers have in BiGG, VMH, KEGG or MetaCyc, so a group may be only a fragment of its pathway.

reaction | equation | compartment | EC | gene rule | PMID
guanosine-3',5'-bis(diphosphate) 3'-diphosphohydrolase | H2O + Guanosine 3',5'-bis(diphosphate) → PPi + GDP | cytosol | 3.1.7.2 | E1O_RS01160 | -
ATP:AMP phosphotransferase | ATP + AMP + H+ ⇌ 2 ADP | cytosol | 2.7.4.3 | E1O_RS07395 | -
1-(5-Phospho-D-ribosyl)-5-amino-4-imidazolecarboxylate carboxy-lyase | H+ + 5'-Phosphoribosyl-4-carboxy-5-aminoimidazole → CO2 + AIR | cytosol | 4.1.1.21 | (E1O_RS00125 and E1O_RS00130) or E1O_RS00130 or E1O_RS00125 | -
2-(Formamido)-N1-(5-phosphoribosyl)acetamidine cyclo-ligase (ADP-forming) | ATP + 5'-Phosphoribosylformylglycinamidine ⇌ ADP + Phosphate + H+ + AIR | cytosol | 6.3.3.1 | E1O_RS07600 | -
rxn04457 | 5-Hydroxy-2-oxo-4-ureido-2,5-dihydro-1H-imidazole-5-carboxylate → CO2 + (R)-Allantoin | cytosol | - | - | -
AMP:diphosphate phospho-D-ribosyltransferase | PRPP + Adenine → PPi + AMP + H+ | cytosol | 2.4.2.7, 2.4.2.8 | E1O_RS11175 | -
5-phosphoribosylamine:diphosphate phospho-alpha-D-ribosyltransferase (glutamate-amidating) | H2O + L-Glutamine + PRPP → PPi + L-Glutamate + H+ + 5-Phosphoribosylamine | cytosol | 2.4.2.14 | E1O_RS04735 | -
5-Phospho-D-ribosylamine:glycine ligase (ADP-forming) | ATP + Glycine + 5-Phosphoribosylamine → ADP + Phosphate + H+ + GAR | cytosol | 6.3.4.13 | E1O_RS10415 | -
10-Formyltetrahydrofolate:5'-phosphoribosylglycinamide formyltransferase | 10-Formyltetrahydrofolate + GAR ⇌ H+ + Tetrahydrofolate + N-Formyl-GAR | cytosol | 2.1.2.2 | E1O_RS09200 | -
10-Formyltetrahydrofolate:5'-phosphoribosyl-5-amino-4-imidazolecarboxamide formyltransferase | 10-Formyltetrahydrofolate + AICAR ⇌ Tetrahydrofolate + FAICAR | cytosol | 2.1.2.3 | E1O_RS02105 | -
IMP 1,2-hydrolase (decyclizing) | H2O + IMP ⇌ FAICAR | cytosol | 2.1.2.3, 3.5.4.10 | E1O_RS02105 | -
5'-Phosphoribosylformylglycinamide:L-glutamine amido-ligase (ADP-forming) | H2O + ATP + L-Glutamine + N-Formyl-GAR → ADP + Phosphate + L-Glutamate + H+ + 5'-Phosphoribosylformylglycinamidine | cytosol | 6.3.5.3 | E1O_RS04815 | -
ATP:GDP phosphotransferase | ATP + GDP ⇌ ADP + GTP | cytosol | 2.7.4.6 | E1O_RS04975 | -
IMP:L-aspartate ligase (GDP-forming) | GTP + L-Aspartate + IMP → Phosphate + GDP + 2 H+ + Adenylosuccinate | cytosol | 6.3.4.4 | E1O_RS05045 | -
N6-(1,2-dicarboxyethyl)AMP AMP-lyase (fumarate-forming) | Adenylosuccinate ⇌ AMP + Fumarate | cytosol | 4.3.2.2 | E1O_RS11425 | -
1-(5'-Phosphoribosyl)-5-amino-4-(N-succinocarboxamide)-imidazole AMP-lyase | SAICAR ⇌ H+ + Fumarate + AICAR | cytosol | 4.3.2.2 | E1O_RS11425 | -
P1,P4-bis(5'-adenosyl)-tetraphosphate nucleotidebisphosphohydrolase | H2O + AppppA → 2 ADP | cytosol | 3.6.1.41 | E1O_RS11005 | -
ATP:(d)GMP phosphotransferase | ATP + H+ + dGMP ⇌ ADP + dGDP | cytosol | 2.7.4.12, 2.7.4.8 | E1O_RS08260 | -
ATP:dGDP phosphotransferase | ATP + dGDP ⇌ ADP + dGTP | cytosol | 2.7.4.6 | E1O_RS04975 | -
dGTP triphosphohydrolase | H2O + dGTP ⇌ Deoxyguanosine + Triphosphate | cytosol | 3.1.5.1 | E1O_RS15195 | -
GMP:diphosphate 5-phospho-alpha-D-ribosyltransferase | PRPP + Guanine → PPi + H+ + GMP | cytosol | 2.4.2.22, 2.4.2.7, 2.4.2.8 | E1O_RS05050 | -
ATP:GMP phosphotransferase | ATP + H+ + GMP ⇌ ADP + GDP | cytosol | 2.7.4.8 | E1O_RS08260 | -
1-(5-Phosphoribosyl)-5-amino-4-carboxyimidazole:L-aspartate ligase (ADP-forming) | ATP + L-Aspartate + 5'-Phosphoribosyl-4-carboxy-5-aminoimidazole → ADP + Phosphate + H+ + SAICAR | cytosol | 6.3.2.6 | E1O_RS00120 | -
XMP:pyrophosphate phosphoribosyltransferase | PRPP + XAN → PPi + H+ + XMP | cytosol | 2.4.2.22, 2.4.2.8 | E1O_RS05050 | -
Xanthosine-5'-phosphate:L-glutamine amido-ligase (AMP-forming) | H2O + ATP + L-Glutamine + XMP → PPi + AMP + L-Glutamate + 3 H+ + GMP | cytosol | 6.3.5.2 | E1O_RS05385 | -
IMP:NAD+ oxidoreductase | H2O + NAD + IMP ⇌ NADH + H+ + XMP | cytosol | 1.1.1.205 | E1O_RS05380 | -
ATP:IDP phosphotransferase | ATP + IDP ⇌ ADP + ITP | cytosol | 2.7.4.6 | E1O_RS04975 | -
ADPribose ribophosphohydrolase | H2O + ADPribose → AMP + 2 H+ + ribose-5-phosphate | cytosol | 3.6.1.-, 3.6.1.13, 3.6.1.21 | E1O_RS03670 | -
2'-Deoxyadenosine 5'-diphosphate:oxidized-thioredoxin 2'-oxidoreductase | ADP + trdrd → H2O + dADP + trdox | cytosol | 1.17.4.1 | E1O_RS15455 or E1O_RS15450 | -
ATP:dAMP phosphotransferase | ATP + H+ + dAMP ⇌ ADP + dADP | cytosol | 2.7.4.11, 2.7.4.3 | E1O_RS07395 | -
ATP:dADP phosphotransferase | ATP + dADP ⇌ ADP + dATP | cytosol | 2.7.4.6 | E1O_RS04975 | -
ATP:sulfate adenylyltransferase | ATP + Sulfate ⇌ PPi + APS | cytosol | 2.7.7.4 | E1O_RS14890 or E1O_RS14885 | -
ATP:adenylylsulfate 3'-phosphotransferase | ATP + APS ⇌ ADP + 3-phosphoadenylylsulfate + H+ | cytosol | 2.7.1.25 | E1O_RS04065 | -
ATP:GTP 3'-diphosphotransferase | ATP + GTP ⇌ AMP + 2 H+ + Guanosine 5'-triphosphate,3'-diphosphate | cytosol | 2.7.6.5 | E1O_RS05915 or E1O_RS01160 | -
ATP diphosphate-lyase (cyclizing; 3',5'-cyclic-AMP-forming) | ATP → PPi + H+ + cAMP | cytosol | 4.6.1.1 | E1O_RS15895 or E1O_RS15895 | -
Urea amidohydrolase | H2O + 2 H+ + Urea → CO2 + 2 NH3 | cytosol | 3.5.1.5 | (E1O_RS14110 and E1O_RS14100 and E1O_RS14105) or (E1O_RS14085 and E1O_RS14095 and E1O_RS14090 and E1O_RS14075 and E1O_RS14115) | -
2'-Deoxyguanosine 5'-diphosphate:oxidized-thioredoxin 2'-oxidoreductase | GDP + trdrd → H2O + dGDP + trdox | cytosol | 1.17.4.1 | E1O_RS15455 or E1O_RS15450 | -

Genes: E1O_RS11425, E1O_RS04065, E1O_RS01160, E1O_RS07395, E1O_RS00125, E1O_RS00130, E1O_RS05385, E1O_RS11175, E1O_RS04735, E1O_RS04975, E1O_RS05045, E1O_RS15195, E1O_RS11005, E1O_RS08260, E1O_RS05050, E1O_RS00120, E1O_RS02105, E1O_RS03670, E1O_RS10415, E1O_RS15455, E1O_RS15450, E1O_RS14890, E1O_RS14885, E1O_RS05915, E1O_RS15895, E1O_RS14110, E1O_RS14100, E1O_RS14105, E1O_RS14085, E1O_RS14095, E1O_RS14090, E1O_RS14075, E1O_RS14115, E1O_RS07600, E1O_RS05380, E1O_RS04815, E1O_RS09200

Subsystem: Purine metabolism